Starch and sucrose metabolism in Alistipes onderdonkii WAL 8169 = DSM 19147
Subsystem of . (ModelSEED/MicrobiomeNotebooks), a genome-scale metabolic model of Alistipes onderdonkii WAL 8169 = DSM 19147. It holds 9 reactions and 21 genes.
The model file names no subsystems; reactions are grouped by the subsystem or pathway that their identifiers have in BiGG, VMH, KEGG or MetaCyc, so a group may be only a fragment of its pathway.

1. maltose glucohydrolase, EC 3.2.1.20
   H2O + Maltose -> 2 D-Glucose  (cytosol)
   Genes: EMIPPF_02190 or EMIPPF_02610 or EMIPPF_04410 or EMIPPF_05480 or EMIPPF_05485 or EMIPPF_06445 or EMIPPF_10130 or EMIPPF_10690 or EMIPPF_11975 or EMIPPF_13635

2. Amylomaltase (maltotetraose), EC 2.4.1.25, 2.4.1.8, 3.2.1.20
   Maltose + Maltotetraose <-> D-Glucose + Maltopentaose  (cytosol)
   Genes: EMIPPF_02140

3. Amylomaltase (maltopentaose), EC 2.4.1.25, 2.4.1.8, 3.2.1.20
   Maltose + Maltopentaose <-> D-Glucose + Maltohexaose  (cytosol)
   Genes: EMIPPF_02140

4. Amylomaltase (maltotriose), EC 2.4.1.25, 2.4.1.8, 3.2.1.20
   Maltose + Amylotriose <-> D-Glucose + Maltotetraose  (cytosol)
   Genes: EMIPPF_02140

5. alpha,alpha-Trehalose glucohydrolase, EC 3.2.1.28
   H2O + TRHL <-> 2 D-Glucose  (cytosol)
   Genes: EMIPPF_05500 or EMIPPF_12000 or EMIPPF_05500

6. beta-D-Glucose 1-phosphate 1,6-phosphomutase, EC 5.4.2.6
   beta-D-Glucose 1-phosphate <-> beta-D-Glucose 6-phosphate  (cytosol)
   Genes: EMIPPF_14465

7. Sucrose 6-phosphate fructohydrolase, EC 3.2.1.26
   H2O + 6-Phosphosucrose <-> D-glucose-6-phosphate + D-Fructose  (cytosol)
   Genes: EMIPPF_08815

8. UDP-D-glucuronate carboxy-lyase (UDP-D-xylose-forming), EC 4.1.1.35
   H+ + UDPglucuronate -> CO2 + UDP-xylose  (cytosol)
   Genes: EMIPPF_07700 or EMIPPF_12870

9. cellobiose glucohydrolase, EC 3.2.1.21, 3.2.1.74
   H2O + CELB -> 2 D-Glucose  (cytosol)
   Genes: EMIPPF_08960 or EMIPPF_09250 or EMIPPF_11170 or EMIPPF_12430